One subsystem of 1091045.3 (emmamglass/PATHGENN), a genome-scale metabolic model of Cutibacterium acnes subsp. defendens ATCC 11828: 10 reactions and 17 genes.
The model file names no subsystems; reactions are grouped by the subsystem or pathway that their identifiers have in BiGG, VMH, KEGG or MetaCyc, so a group may be only a fragment of its pathway.
The model names genes by KEGG entries, such as pad:TIIST44_11320. These are probably homologs, not this organism's own genes.

- N-Succinyl-L-2,6-diaminopimelate + H2O ⇌ LL-2,6-Diaminopimelate + Succinate in the cytosol. N-Succinyl-LL-2,6-diaminoheptanedioate amidohydrolase (EC 3.5.1.18), encoded by pad:TIIST44_11320 or hgi:ABY42_18025 or lacy:A4V08_35160 or sagi:MSA_17660.
- LL-2,6-Diaminopimelate ⇌ meso-2,6-Diaminopimelate in the cytosol. DAPE (EC 5.1.1.7), encoded by pad:TIIST44_09530.
- meso-2,6-Diaminopimelate + UDP-N-acetylmuramoyl-L-alanyl-D-glutamate + ATP → UDP-N-acetylmuramoyl-L-alanyl-D-gamma-glutamyl-meso-2-6-diaminopimelate + ADP + Phosphate + H+ in the cytosol. Udp-N-Acetylmuramoyl-L-Alanyl-D-Glutamate:(L)-Meso-2,6-Diaminoheptanedioate Gamma-Ligase (Adp-Forming) (EC 6.3.2.13), encoded by cacn:RN83_04330 or mll:B1R94_11220.
- Ala-Ala + ATP + UDP-N-acetylmuramoyl-L-alanyl-D-gamma-glutamyl-meso-2-6-diaminopimelate ⇌ UDP-N-acetylmuramoyl-L-alanyl-D-glutamyl-6-carboxy-L-lysyl-D-alanyl- D-alanine + ADP + Phosphate + H+ in the cytosol. UDP-N-acetylmuramoyl-L-alanyl-D-glutamyl-meso-2,6-diaminopimeloyl-D-alanyl-D-alanine synthetase (EC 6.3.2.10, 6.3.2.15), encoded by net:Neut_0907 or pad:TIIST44_10670.
- H+ + meso-2,6-Diaminopimelate → L-Lysine + CO2 in the cytosol. DAP-decarboxylase (EC 4.1.1.20), encoded by pad:TIIST44_08325 or odi:ODI_R2449.
- tetrahydrodipicolinate + H2O + Succinyl-CoA ⇌ N-Succinyl-L-2-amino-6-oxopimelate + CoA in the cytosol. Succinyl-Coa:2,3,4,5-Tetrahydropyridine-2,6-Dicarboxylate N-Succinyltransferase (EC 2.3.1.117), encoded by pad:TIIST44_11345.
- 2-Oxoglutarate + N-Succinyl-L-2,6-diaminopimelate ⇌ L-Glutamate + N-Succinyl-L-2-amino-6-oxopimelate in the cytosol. N-Succinyl-L-2,6-Diaminoheptanedioate:2-Oxoglutarate Amino-Transferase (EC 2.6.1.17), encoded by pad:TIIST44_07810.
- L-2-Aminoadipate + 2-Oxoglutarate ⇌ L-Glutamate + 2-Oxoadipate in the cytosol. 2-Aminoadipic Aminotransferase (EC 2.6.1.39), encoded by dgi:Desgi_0526 or pad:TIIST44_04530 or dze:Dd1591_4054.
- NAD + tetrahydrodipicolinate ⇌ Dihydrodipicolinate + NADH + H+ in the cytosol. (S)-2,3,4,5-tetrahydropyridine-2,6-dicarboxylate:NAD(P)+ oxidoreductase (EC 1.3.1.26), encoded by pad:TIIST44_00340.
- NADP + tetrahydrodipicolinate ⇌ NADPH + H+ + Dihydrodipicolinate in the cytosol. (S)-2,3,4,5-tetrahydropyridine-2,6-dicarboxylate:NAD(P)+ oxidoreductase (EC 1.3.1.26), encoded by pad:TIIST44_00340.

Subsystem: Lysine biosynthesis